Phosphatidylethanolamine Biosynthesis PE(22:5(7Z,10Z,13Z,16Z,19Z)/18:1(9Z)) (SMP0167134, PW168803)

Organism: Rattus norvegicus
Category: Metabolite Pathway / Metabolic
Propagated by homology from SMP0015787

Summary
Phosphatidylethanolamines (PE) are a class of phospholipids that incorporate a phosphoric acid headgroup into a diacylglycerol backbone. They are the second most abundant phospholipid in eukaryotic cell membranes, and contrary to phosphatidylcholine, it is concentrated with phosphatidylserine in the cell membrane's inner leaflet. In Homo sapiens, there exist two phosphatidylethanolamine biosynthesis pathways. In the visualization, all enzymes that are dark green in colour are membrane-localized. The first pathway synthesizes phosphatidylethanolamine from ethanolamine via the Kennedy pathway. First, the cytosol-localized enzyme choline/ethanolamine kinase catalyzes the conversion of choline into phosphocholine. Second, choline-phosphate cytidylyltransferase, localized to the endoplasmic reticulum membrane, catalyzes the conversion of phosphocholine to CDP-choline. Last, choline/ethanolaminephosphotransferase catalyzes phosphatidylcholine biosynthesis from CDP-choline. It requires either magnesium or manganese ions as cofactors. Phosphatidylethanolamine is also synthesized from phosphatidylserine at the mitochondrial inner membrane by phosphatidylserine decarboxylase. Phosphatidylserine, itself, is synthesized using a base-exchange reaction with phosphatidylcholine. This reaction is catalyzed by phosphatidylserine synthase which is located in the endoplasmic reticulum membrane.

Proteins
Choline/ethanolamine kinase; Choline-phosphate cytidylyltransferase B; PhosphatidylSerine SYnthase; Choline/EthanolaminePhosphoTransferase

Genes in the diagram
Etnk2, Pcyt1b, Ptdss1, Pisd, Selenoi

Metabolites
Adenosine diphosphate; Adenosine triphosphate; Carbon dioxide; CDP-ethanolamine; Choline; Cytidine monophosphate; Cytidine triphosphate; DG(22:5(7Z,10Z,13Z,16Z,19Z)/18:1(9Z)/0:0); Ethanolamine; Hydrogen Ion; L-Serine; O-Phosphoethanolamine; PC(22:5(7Z,10Z,13Z,16Z,19Z)/18:1(9Z)); PE(22:5(7Z,10Z,13Z,16Z,19Z)/18:1(9Z)); Phosphatidylcholine; PS(22:5(7Z,10Z,13Z,16Z,19Z)/18:1(9Z)); Pyrophosphate

Reactions among these elements
1. Ethanolamine + Adenosine triphosphate => O-Phosphoethanolamine + Adenosine diphosphate + Hydrogen Ion; catalyst: Choline/ethanolamine kinase (Chka)
2. CDP-ethanolamine + DG(22:5(7Z,10Z,13Z,16Z,19Z)/18:1(9Z)/0:0) => Cytidine monophosphate + PE(22:5(7Z,10Z,13Z,16Z,19Z)/18:1(9Z)); catalyst: Choline/ethanolaminephosphotransferase
3. PC(22:5(7Z,10Z,13Z,16Z,19Z)/18:1(9Z)) + L-Serine => Choline + PS(22:5(7Z,10Z,13Z,16Z,19Z)/18:1(9Z)); catalyst: Phosphatidylserine synthase
4. PS(22:5(7Z,10Z,13Z,16Z,19Z)/18:1(9Z)) => PE(22:5(7Z,10Z,13Z,16Z,19Z)/18:1(9Z)) + Carbon dioxide; catalyst: Phosphatidylserine decarboxylase

References
PMID 15057822, PMID 15632090, PMID 22673903